creole_kbase (oquinterol/GEMs-Phureja-Creole): Flavonoid biosynthesis
Organism: an organism or community that the file does not name
4 reactions.
The model file names no subsystems; reactions are grouped by the subsystem or pathway that their identifiers have in BiGG, VMH, KEGG or MetaCyc, so a group may be only a fragment of its pathway.

1. Malonyl-CoA:4-Coumaroyl-CoA malonyltransferase(cyclizing), EC 2.3.1.74
   3 H+ + 3 Malonyl-CoA + 4-Coumaroyl-CoA <-> 4 CoA + 3 CO2 + Isosalipurpol  (cytosol)

2. Malonyl-CoA:4-Coumaroyl-CoA malonyltransferase(cyclizing), EC 2.3.1.74
   3 H+ + 3 Malonyl-CoA + 4-Coumaroyl-CoA <-> 4 CoA + 3 CO2 + Isosalipurpol  (n0)

3. Malonyl-CoA:4-Coumaroyl-CoA malonyltransferase(cyclizing), EC 2.3.1.74
   3 H+ + 3 Malonyl-CoA + 4-Coumaroyl-CoA <-> 4 CoA + 3 CO2 + Isosalipurpol  (r0)

4. flavonoid,NADPH:oxygen oxidoreductase (3'-hydroxylating), EC 1.14.13.21, 1.14.13.88
   NADPH + O2 + H+ + Naringenin <-> H2O + NADP + Eriodictyol  (r0)